Cardiolipin Biosynthesis CL(10:0/14:0/14:0/28:0) (PW004025)

Organism: Saccharomyces cerevisiae S288C
Source: YMDB

Proteins
Probable 1-acyl-sn-glycerol-3-phosphate acyltransferase (SLC1, YDL052C, P33333); Glycerol-3-phosphate O-acyltransferase 1 (GPT1, YBL011W, P32784); Glycerol-3-phosphate O-acyltransferase 2 (GPT2, YKR067W, P36148); Lysophospholipid acyltransferase (ALE1, YOR175C, Q08548); CDP-diacylglycerol--glycerol-3-phosphate 3-phosphatidyltransferase (PGS1, YCL004W, P25578); Phosphatidate cytidylyltransferase (CDS1, YBR029C, P38221); Cardiolipin synthase (CRD1, YDL142C, Q07560); Lipase 5 (TGL5, YOR081C, Q12043); Lipase 4 (TGL4, YKR089C, P36165); Phosphatidylglycerophosphatase GEP4, mitochondrial (GEP4, YHR100C, P38812); Taz1p (N1NWI7); Cld1p (N1P9W4); Mitochondrial distribution and morphology protein 35 (MDM35, YKL053C-A, O60200); Mitochondrial distribution and morphology protein 10 (MDM10, YAL010C, P18409); Maintenance of mitochondrial morphology protein 1 (MMM1, YLL006W, P41800); Mitochondrial distribution and morphology protein 34 (MDM34, YGL219C, P53083); Phosphatidate cytidylyltransferase, mitochondrial (TAM41, YGR046W, P53230); Protein UPS1, mitochondrial (UPS1, YLR193C, Q05776); Lysophosphatidic acid:oleoyl-CoA acyltransferase 1 (LOA1, YPR139C, Q06508); Mitochondrial distribution and morphology protein 12 (MDM12, YOL009C, Q92328)

Metabolites
Coenzyme A; Glycerol 3-phosphate; Pyrophosphate; LPA(16:0/0:0); Cytidine triphosphate; Palmityl-CoA; Dihydroxyacetone phosphate; Cytidine monophosphate; NADPH; NADP; hexadec-2-enoyl-CoA; palmitoyl-CoA; hydron; water; phosphate; PA(16:0/16:1(9Z)); CL(10:0/14:0/14:0/28:0); 1-MLCL(0:0/14:0/14:0/28:0); 2-MLCL(14:0/14:0/28:0/0:0); CDP-DG(10:0/14:0); CDP-DG(14:0/28:0); PA(10:0/14:0); PGP(16:0/16:0); PG(16:0/16:0); Glycerone phosphate

Reactions of these enzymes among the pathway's metabolites
1. PA(10:0/14:0) + Hydrogen Ion + Cytidine triphosphate => Pyrophosphate + CDP-DG(10:0/14:0); enzyme: Phosphatidate cytidylyltransferase (CDS1), Phosphatidate cytidylyltransferase, mitochondrial (TAM41)
2. CDP-DG(10:0/14:0) + Glycerol 3-phosphate => PGP(16:0/16:0) + Hydrogen Ion + Cytidine monophosphate; enzyme: CDP-diacylglycerol--glycerol-3-phosphate 3-phosphatidyltransferase (PGS1)
3. PGP(16:0/16:0) + water => phosphate + PG(16:0/16:0); enzyme: Phosphatidylglycerophosphatase GEP4, mitochondrial (GEP4)
4. PG(16:0/16:0) + CDP-DG(14:0/28:0) => Cytidine monophosphate + Hydrogen Ion + CL(10:0/14:0/14:0/28:0); enzyme: Cardiolipin synthase (CRD1)
5. CL(10:0/14:0/14:0/28:0) => 1-MLCL(0:0/14:0/14:0/28:0); enzyme: Cld1p (N1P9W4)
6. 2-MLCL(14:0/14:0/28:0/0:0) => CL(10:0/14:0/14:0/28:0); enzyme: Taz1p (N1NWI7)